Result_A_niger_iMA871 (ankueken/SCC): Phosphatidylserine
Organism: an organism or community that the file does not name
8 reactions and 5 genes.

reaction | equation | compartment | EC | gene rule | PMID
896: Glycerol-3-phosphate acyltransferase | 0.022 Tetradecenoyl-[acp] + 0.183 Octadecadienoyl-[acp] + 0.045 Heptadecanoyl-[acp] + 0.031 Tetradecanoyl-[acp] + 0.045 Hexadecenoyl-[acp] + 0.214 Hexadecanoyl-[acp] + Glycerone phosphate + 0.08 Octadecanoyl-[acp] + 0.061 Eicosanoyl-[acp] + 0.081 Octadecatrienoyl-[acp] + 0.022 Dodecanoyl-[acp] + 0.2 Octadecenoyl-[acp] + 0.016 Hexadecadienoyl-[acp] → 1-acyl-sn-glycerone phosphate used for phosphatidylserine + Acyl-carrier protein | several | - | g188006 | -
897: Acyldihydroxyacetonephosphate reductase/ acylglycerone-phosphate reductase | NADPH + 1-acyl-sn-glycerone phosphate used for phosphatidylserine → NADP(+) + 1-acyl-sn-glycerol-3-phosphate used for phosphatidylserine | several | - | g184098 | -
898: 1-acylglycerol-3-phosphate acyltransferase | 0.022 Tetradecenoyl-[acp] + 0.183 Octadecadienoyl-[acp] + 0.045 Heptadecanoyl-[acp] + 0.031 Tetradecanoyl-[acp] + 0.045 Hexadecenoyl-[acp] + 1-acyl-sn-glycerol-3-phosphate used for phosphatidylserine + 0.214 Hexadecanoyl-[acp] + 0.08 Octadecanoyl-[acp] + 0.061 Eicosanoyl-[acp] + 0.081 Octadecatrienoyl-[acp] + 0.022 Dodecanoyl-[acp] + 0.2 Octadecenoyl-[acp] + 0.016 Hexadecadienoyl-[acp] → Acyl-carrier protein + Phosphatidate used for phosphatidylserine | several | - | g126602 | -
899: Cdp-diacylglycerol synthetase (phosphatidate cytidylyltransferase ) | CTP + Phosphatidate used for phosphatidylserine → Cdp-diacylglycerol used for phosphatidylserine + Pyrophosphate | several | - | g181254 | -
900: Phosphatidylserine synthase | Cdp-diacylglycerol used for phosphatidylserine + L-Serine → CMP + Phosphatidylserine | several | - | g51030 | -
900_rev: Phosphatidylserine synthase | CMP + Phosphatidylserine → Cdp-diacylglycerol used for phosphatidylserine + L-Serine | several | - | g51030 | -
899_rev: Cdp-diacylglycerol synthetase (phosphatidate cytidylyltransferase ) | Cdp-diacylglycerol used for phosphatidylserine + Pyrophosphate → CTP + Phosphatidate used for phosphatidylserine | several | - | g181254 | -
895: Glycerol-3-phosphate acyltransferase | 0.022 Tetradecenoyl-[acp] + Glycerol 3-phosphate + 0.183 Octadecadienoyl-[acp] + 0.045 Heptadecanoyl-[acp] + 0.031 Tetradecanoyl-[acp] + 0.045 Hexadecenoyl-[acp] + 0.214 Hexadecanoyl-[acp] + 0.08 Octadecanoyl-[acp] + 0.061 Eicosanoyl-[acp] + 0.081 Octadecatrienoyl-[acp] + 0.022 Dodecanoyl-[acp] + 0.2 Octadecenoyl-[acp] + 0.016 Hexadecadienoyl-[acp] → 1-acyl-sn-glycerol-3-phosphate used for phosphatidylserine + Acyl-carrier protein | several | - | g188006 | -

Genes: g51030, g184098, g188006, g181254, g126602